Gluconeogenesis in Homo sapiens
Subsystem of S1SBMLmodel (Benjamin-Reyes-S/MitoCore-curation-workflow), a genome-scale metabolic model of Homo sapiens. It holds 3 reactions and 4 genes.

1. G6PPer alpha-D-Glucose 6-phosphate + H2O --> alpha-D-Glucose + Orthophosphate (G6PPer), EC 3.1.3.9, 3.1.3.1, 3.1.3.104, 3.1.3.2, 3.1.3.23, 3.1.3.25, 3.1.3.29, 3.1.3.58
   H2O + D-Glucose 6-phosphate -> Orthophosphate + D-Glucose  (cytosol)
   Genes: G6PC1 Closed in the default model.

2. FBP beta-D-Fructose 1,6-bisphosphate + H2O --> beta-D-Fructose 6-phosphate + Orthophosphate (FBP), EC 3.1.3.11
   H2O + D-Fructose 1,6-bisphosphate -> Orthophosphate + D-Fructose 6-phosphate  (cytosol)
   Genes: FBP1 or FBP2 Closed in the default model.

3. PEPCK GTP + oxaloacetate --> GDP + phosphoenolpyruvate + CO2 (PEPCK), EC 4.1.1.32
   Oxaloacetate + GTP -> CO2 + Phosphoenolpyruvate + GDP  (cytosol)
   Genes: PCK1